KBase model GCF_000525635.1: Pentose phosphate pathway
Organism: Kutzneria viridogrisea DSM 43870
18 reactions and 26 genes.
The model file names no subsystems; reactions are grouped by the subsystem or pathway that their identifiers have in BiGG, VMH, KEGG or MetaCyc, so a group may be only a fragment of its pathway.

1. beta-D-Glucose:NAD+ 1-oxoreductase, EC 1.1.1.118, 1.1.1.47
   NAD + beta-D-Glucose <-> NADH + H+ + Gluconolactone  (cytosol)
   Genes: KALB_RS42055

2. beta-D-Glucose:NADP+ 1-oxoreductase, EC 1.1.1.119, 1.1.1.47
   NADP + beta-D-Glucose <-> NADPH + H+ + Gluconolactone  (cytosol)
   Genes: KALB_RS42055

3. D-Glucono-1,5-lactone lactonohydrolase, EC 3.1.1.17
   H2O + Gluconolactone -> H+ + GLCN  (cytosol)
   Genes: KALB_RS06185

4. ATP:D-ribose 5-phosphotransferase, EC 2.7.1.15
   ATP + D-Ribose <-> ADP + H+ + ribose-5-phosphate  (cytosol)
   Genes: KALB_RS33700 and KALB_RS43320 and KALB_RS30085

5. D-ribose-5-phosphate aldose-ketose-isomerase, EC 5.3.1.6
   ribose-5-phosphate <-> D-Ribulose5-phosphate  (cytosol)
   Genes: KALB_RS07575

6. D-Ribulose-5-phosphate 3-epimerase, EC 5.1.3.1
   D-Ribulose5-phosphate <-> D-Xylulose5-phosphate  (cytosol)
   Genes: KALB_RS13765

7. D-Xylulose 5-phosphate D-glyceraldehyde-3-phosphate-lyase (adding phosphate; acetyl-phosphate-forming), EC 4.1.2.22, 4.1.2.9
   Phosphate + D-Xylulose5-phosphate -> H2O + Glyceraldehyde3-phosphate + Acetylphosphate  (cytosol)
   Genes: KALB_RS17675

8. 2-dehydro-3-deoxy-D-gluconate-6-phosphate D-glyceraldehyde-3-phosphate-lyase, EC 4.1.2.-, 4.1.2.14
   2-Keto-3-deoxy-6-phosphogluconate <-> Pyruvate + Glyceraldehyde3-phosphate  (cytosol)
   Genes: KALB_RS32855 and KALB_RS19145

9. sedoheptulose-7-phosphate:D-glyceraldehyde-3-phosphate glyceronetransferase, EC 2.2.1.2
   Glyceraldehyde3-phosphate + Sedoheptulose7-phosphate <-> D-fructose-6-phosphate + D-Erythrose4-phosphate  (cytosol)
   Genes: KALB_RS13920

10. 2-deoxy-D-ribose-5-phosphate acetaldehyde-lyase (D-glyceraldehyde-3-phosphate-forming), EC 4.1.2.4
   deoxyribose-5-phosphate <-> Acetaldehyde + Glyceraldehyde3-phosphate  (cytosol)
   Genes: KALB_RS39370

11. Sedoheptulose-7-phosphate:D-glyceraldehyde-3-phosphate glycolaldehyde transferase, EC 2.2.1.1
   Glyceraldehyde3-phosphate + Sedoheptulose7-phosphate <-> ribose-5-phosphate + D-Xylulose5-phosphate  (cytosol)
   Genes: (KALB_RS22655 and KALB_RS13925) or KALB_RS34650 or KALB_RS34655

12. ATP:D-ribose-5-phosphate diphosphotransferase, EC 2.7.6.1
   ATP + ribose-5-phosphate <-> AMP + H+ + PRPP  (cytosol)
   Genes: KALB_RS09830 and KALB_RS03930 and KALB_RS26830

13. ATP:2-dehydro-3-deoxy-D-gluconate 6-phosphotransferase, EC 2.7.1.178, 2.7.1.45
   ATP + 2-keto-3-deoxygluconate <-> ADP + H+ + 2-Keto-3-deoxy-6-phosphogluconate  (cytosol)
   Genes: KALB_RS31870

14. Deoxyribokinase, EC 2.7.1.15
   ADP + H+ + deoxyribose-5-phosphate <-> ATP + Thyminose  (cytosol)
   Genes: KALB_RS33700 and KALB_RS43320 and KALB_RS30085

15. beta-D-Glucose-6-phosphate:NADP+ 1-oxoreductase, EC 1.1.1.49
   NADP + beta-D-Glucose 6-phosphate <-> NADPH + H+ + 6-phospho-D-glucono-1-5-lactone  (cytosol)
   Genes: KALB_RS13910

16. 6-Phospho-D-glucono-1,5-lactone lactonohydrolase, EC 3.1.1.31
   H2O + 6-phospho-D-glucono-1-5-lactone -> H+ + 6-Phospho-D-gluconate  (cytosol)
   Genes: KALB_RS13900 or KALB_RS27270

17. 6-Phospho-D-gluconate hydro-lyase(2-dehydro-3-deoxy-6-phospho-D-gluconate-forming), EC 4.2.1.12
   6-Phospho-D-gluconate -> H2O + 2-Keto-3-deoxy-6-phosphogluconate  (cytosol)
   Genes: KALB_RS32850

18. 6-Phospho-D-gluconate:NADP+ 2-oxidoreductase (decarboxylating), EC 1.1.1.351, 1.1.1.44
   NADP + 6-Phospho-D-gluconate -> NADPH + CO2 + D-Ribulose5-phosphate  (cytosol)
   Genes: KALB_RS34395 and KALB_RS00015

Genes: KALB_RS42055, KALB_RS32855, KALB_RS19145, KALB_RS07575, KALB_RS33700, KALB_RS43320, KALB_RS30085, KALB_RS32850, KALB_RS31870, KALB_RS13765, KALB_RS13900, KALB_RS27270, KALB_RS13920, KALB_RS39370, KALB_RS09830, KALB_RS03930, KALB_RS26830, KALB_RS34395, KALB_RS00015, KALB_RS17675, KALB_RS22655, KALB_RS13925, KALB_RS34650, KALB_RS34655, KALB_RS13910, KALB_RS06185